A KEGG organism pathway
Organism: Alkalitalea saponilacus (Prokaryotes > Bacteria > Bacteroidota > Alkalitalea)
The steps and any description are KEGG's general ones. This genome's genes are matched to them by orthology.
Only part of this genome's gene assignments is listed here.

[Reaction sequence 1 (genes listed for only part of it)]
(1) Sulfate => Adenylyl sulfate. ATP + Sulfate <=> Diphosphate + Adenylyl sulfate (R00529, EC 2.7.7.4). Catalysed by sulfate adenylyltransferase subunit 1: CDL62_13525; sulfate adenylyltransferase subunit 2: CDL62_13520.
(2) Adenylyl sulfate => 3'-Phosphoadenylyl sulfate. Reaction R00509.
(3) 3'-Phosphoadenylyl sulfate => Sulfite. Thioredoxin + 3'-Phosphoadenylyl sulfate <=> Thioredoxin disulfide + Sulfite + Adenosine 3',5'-bisphosphate (R02021, EC 1.8.4.8). Catalysed by phosphoadenosine phosphosulfate reductase: CDL62_08040.
(4) Sulfite => Hydrogen sulfide. Hydrogen sulfide + 3 NADP+ + 3 H2O <=> Sulfite + 3 NADPH + 3 H+ (R00858, EC 1.8.1.2). Catalysed by sulfite reductase (NADPH) flavoprotein alpha-component: CDL62_02415, CDL62_02835; sulfite reductase (NADPH) hemoprotein beta-component: cysI (CDL62_02840).

[Further reactions]
- Hydrogen sulfide => L-Cysteine. O-Acetyl-L-serine + Hydrogen sulfide <=> L-Cysteine + Acetate (R00897, EC 2.5.1.47). Catalysed by cysteine synthase: cysK (CDL62_02830).

This pathway is Sulfur cycle - Alkalitalea saponilacus.
KEGG pathway asx01320
Class: Pathway map

[Modules complete in this genome]
- Cysteine biosynthesis, serine => cysteine (M00021)
